28131.7 (emmamglass/PATHGENN), a genome-scale metabolic model of Prevotella intermedia: subsystems with one or two reactions
The model file names no subsystems; reactions are grouped by the subsystem or pathway that their identifiers have in BiGG, VMH, KEGG or MetaCyc, so a group may be only a fragment of its pathway.
Identifiers like add:HUW48_06260 are KEGG genes, often of other species, which seem to stand in for this genome's matching genes.

Ascorbate and aldarate metabolism
- L-Gulonolactone + H2O <=> Gulonate + H+ in the cytosol. L-Gulono-1,4-lactone lactonohydrolase (EC 3.1.1.17, 3.1.1.25), encoded by add:HUW48_06260 or psl:Psta_4204.
- L-Ascorbate 6-phosphate + H2O <=> 3-keto-L-gulonate-6-phosphate in the cytosol. L-ascorbate 6-phosphate lactonase (EC 3.1.1.-), encoded by meku:HUW50_17530.

Caprolactam degradation
- 2-Oxepanone + H2O => 6-Hydroxyhexanoate + H+ in the cytosol. epsilon-Caprolactone lactonohydrolase (EC 3.1.1.-, 3.1.1.17), encoded by add:HUW48_06260 or psl:Psta_4204 or lmoi:VV02_08280.

superpathway of seleno-compound metabolism
- Selenide + O-Acetyl-L-serine <=> Selenocysteine + Acetate in the cytosol. O3-Acetyl-L-serine acetate-lyase (adding hydrogen sulfide) (EC 2.5.1.47), encoded by pfla:Pflav_073950.

pyruvate fermentation to acetate and lactate I
- NAD + CoA + Pyruvate <=> NADH + CO2 + Acetyl-CoA in the cytosol. Pyruvate Dehydrogenase (EC 1.2.1.-, 1.2.1.M10, 1.2.4.1), encoded by pit:PIN17_A1430.

superpathway of cytosolic glycolysis (plants), pyruvate dehydrogenase and TCA cycle
- NAD + CoA + 2-Oxoglutarate <=> NADH + CO2 + Succinyl-CoA in the cytosol. 2-Oxoglutarate dehydrogenase complex (EC 1.2.1.M9, 1.2.4.2, 1.8.1.4), encoded by pit:PIN17_A1430.

molybdenum cofactor biosynthesis
- Molybdate + 5'-O-{[({[(5aR,8R,9aR)-2-amino-4-oxo-6-sulfanyl-7-sulfido-3,5,5a,8,9a,10-hexahydro-4H-pyrano[3,2-g]pteridin-8-yl]methoxy}phosphinato)oxy]phosphinato}adenosine + H+ <=> Mo-molybdopterin + H2O + AMP in the cytosol. Adenylyl-Molybdopterin:Molybdate Molybdate Transferase (Amp-Forming) (EC 2.10.1.1), encoded by iva:Isova_2221 or aai:AARI_04680.

Phosphonate and phosphinate metabolism
- Fosfonet + H2O => Phosphate + Acetate + H+ in the cytosol. Phosphonoacetate phosphonohydrolase (EC 3.11.1.2), encoded by smaz:LH19_15825.
- 2-Trimethylaminoethylphosphonate + CTP <=> CMP-2-trimethylaminoethylphosphonate + PPi + H+ in the cytosol. CTP:choline-phosphate cytidylyltransferase (EC 2.7.7.15), encoded by pit:PIN17_A0659.

Phenylpropanoid biosynthesis
- 5-Hydroxyferuloyl-CoA + S-Adenosyl-L-methionine <=> Sinapoyl-CoA + S-Adenosyl-homocysteine + H+ in the cytosol. S-Adenosyl-L-Methionine:Caffeoyl-Coa 3-O-Methyltransferase (EC 2.1.1.104), encoded by pit:PIN17_A0739.

Styrene degradation
- Acrylamide + H2O => Acrylate + NH3 in the cytosol. Acrylamidase (EC 3.5.1.4), encoded by lagg:B0E33_10030.

Aminobenzoate degradation
- Benzamide + H2O => Benzoate + NH3 in the cytosol. Acylamide aminohydrolase (EC 3.5.1.4), encoded by lagg:B0E33_10030.

Butirosin and neomycin biosynthesis
- FMNH2 + NAD <=> FMN + NADH + H+ in the cytosol. FMNH2:NAD+ oxidoreductase (EC 1.5.1.-, 1.5.1.29, 1.5.1.39), encoded by pdn:HMPREF9137_2494.
- NADPH + FMN + H+ <=> NADP + FMNH2 in the cytosol. FMN reductase (EC 1.5.1.-, 1.5.1.29, 1.5.1.38), encoded by pdn:HMPREF9137_2494.

superpathway of (Kdo)2-lipid A biosynthesis
- D-Ribulose5-phosphate <=> D-Arabinose5-phosphate in the cytosol. D-Arabinose-5-Phosphate Aldose-Ketose-Isomerase (EC 5.3.1.13), encoded by pit:PIN17_A1816.

Arachidonic acid metabolism
- 2 GSH + 15(S)-HPETE => Oxidized glutathione + 15(S)-HETE + H2O in the cytosol. Glutathione: 15-HPETE oxidoreductase (EC 1.11.1.9), encoded by pit:PIN17_A1406 or pit:PIN17_A0601.
- 5(S)-HPETE + 2 GSH => 5-HETE + H2O + Oxidized glutathione in the cytosol. Glutathione: 5-HPETE oxidoreductase (EC 1.11.1.9), encoded by pit:PIN17_A1406 or pit:PIN17_A0601.

Biosynthesis of unsaturated fatty acids
- 3-Oxostearoyl-CoA + NADPH + H+ <=> 3-Hydroxystearoyl-CoA + NADP in the cytosol. rxn07573 (EC 1.1.1.-), encoded by svc:STVA_45890 or pit:PIN17_0326 or dwd:DSCW_59060.

enterobacterial common antigen biosynthesis
- Undecaprenylphosphate + UDP-N-acetylglucosamine <=> Undecaprenyl diphospho N-acetyl-glucosamine + UMP in the cytosol. Udp-N-Acetyl-D-Glucosamine:Undecaprenyl-Phosphate N-Acetyl-D-Glucosamine Phosphotransferase (EC 2.7.8.33), encoded by pit:PIN17_A1788 or gur:Gura_3046 or ffa:FFWV33_16615.

dTDP-3-acetamido-alpha-D-fucose biosynthesis
- dTDP-3-amino-3,6-dideoxy-alpha-D-galactopyranose + 2-Oxoglutarate <=> TDP-3-keto-6-deoxy--alphaD-galactose + L-Glutamate in the cytosol. Dtdp-3-Amino-3,6-Dideoxy-Alpha-D-Galactopyranose:2-Oxoglutarate Aminotransferase (EC 2.6.1.90), encoded by ag:AAS55722.
- dTDP-4-oxo-6-deoxy-D-glucose <=> TDP-3-keto-6-deoxy--alphaD-galactose in the cytosol. Dtdp-4-Dehydro-6-Deoxy-Alpha-D-Glucopyranose:Dtdp-3-Dehydro-6-Deoxy-Alpha-D-Galactopyranose Isomerase (EC 5.3.2.3), encoded by ag:AAS55720.

Tyrosine metabolism
- 3-Fumarylpyruvate + H2O => Pyruvate + H+ + Fumarate in the cytosol. 3-Fumarylpyruvate Fumarylhydrolase (EC 3.7.1.-, 3.7.1.20, 3.7.1.5), encoded by bfb:VU15_18020.

Kdo transfer to lipid IVA III (Chlamydia)
- CMP-KDO + kdo2-lipid iva <=> Kdo3-lipid IVA + CMP + H+ in the cytosol. Cmp-3-Deoxy-D-Manno-Oct-2-Ulosonate:(Kdo)2-Lipid Iva 3-Deoxy-D-Manno-Oct-2-Ulosonate Transferase [(2->8) Glycosidic Bond-Forming] (EC 2.4.99.14), encoded by hor:Hore_18890 or pit:PIN17_A0931.

Butanoate metabolism
- Butyrate + ATP <=> Butanoylphosphate + ADP in the cytosol. Atp:Butanoate 1-Phosphotransferase (EC 2.7.2.7), encoded by pit:PIN17_0107.
- Phosphate + Butyryl-CoA <=> Butanoylphosphate + CoA in the cytosol. Butanoyl-Coa:Phosphate Butanoyltransferase (EC 2.3.1.19), encoded by pmz:HMPREF0659_A5763.

Lipoic acid metabolism
- Apoprotein + Octanoyl-ACP <=> Protein N6-(octanoyl)lysine + H+ + ACP in the cytosol. octanoyl-[acp]:protein N6-octanoyltransferase (EC 2.3.1.181), encoded by pah:Poras_1205.

Limonene and pinene degradation
- Perillyl alcohol + NAD <=> Perillaldehyde + NADH + H+ in the cytosol. Perillyl-alcohol:NAD+ oxidoreductase (EC 1.1.1.144), encoded by ag:AAC25032.
- (4S,7R)-4-Isopropenyl-7-methyl-2-oxo-oxepanone + H2O => (3S)-6-Hydroxy-3-isopropenyl-heptanoate + H+ in the cytosol. 4-isopropenyl-7-methyloxepan-2-one lactonohydrolase (EC 3.1.1.83), encoded by lmoi:VV02_08280.

Clavulanic acid biosynthesis
- Clavulanate-9-aldehyde + NADPH + H+ <=> Clavulanate + NADP in the cytosol. clavulanate:NADP+ oxidoreductase, encoded by sclf:BB341_07840.

nylon-6 oligomer degradation
- N-(6-Aminohexanoyl)-6-aminohexanoate + H2O <=> 2 Epsilcapramine in the cytosol. N-(6-Aminohexanoyl)-6-aminohexanoate amidohydrolase (EC 3.5.1.46), encoded by arr:ARUE_c40930.

Chloroalkane and chloroalkene degradation
- Ethyne + H2O + ATP + H+ + Reducedferredoxin <=> Ethylene + ADP + Phosphate + Oxidizedferredoxin in the cytosol. Reduced Ferredoxin:Acetylene Oxidoreductase (Atp-Hydrolysing) (EC 1.18.6.1), encoded by cki:Calkr_1798 or taci:TDSAC_1033.

Carbon fixation in photosynthetic organisms
- D-fructose-6-phosphate + Glyceraldehyde3-phosphate <=> D-Xylulose5-phosphate + D-Erythrose4-phosphate in the cytosol. Transketolase, Putative (EC 2.2.1.1), encoded by pit:PIN17_A1360.
- D-Erythrose4-phosphate + Glycerone-phosphate <=> Sedoheptulose 1,7-bisphosphate in the cytosol. Sedoheptulose 1,7-Bisphosphate D-Glyceraldehyde-3-Phosphate-Lyase (EC 4.1.2.-, 4.1.2.13), encoded by pit:PIN17_A1057.

Steroid hormone biosynthesis
- Estrone 3-sulfate + H2O => Estrone + Sulfate + H+ in the cytosol. Estrone 3-sulfate sulfohydrolase (EC 3.1.6.1, 3.1.6.2), encoded by meku:HUW50_24125.

Inositol phosphate metabolism
- Phytate + H2O <=> Inositol 1,2,4,5,6-pentakisphosphate + Phosphate in the cytosol. Myo-Inositol-Hexaphosphate 3-Phosphohydrolase (EC 3.1.3.62, 3.1.3.8), encoded by csg:Cylst_0653.
- scyllo-Inositol + NAD <=> 2-Inosose + NADH + H+ in the cytosol. Scyllo-Inositol:Nad+ Oxidoreductase (EC 1.1.1.-, 1.1.1.370), encoded by psac:PSM36_1243.

N-Glycan biosynthesis
- Dolichyl phosphate + H+ + GDP-mannose <=> Dolichyl phosphate D-mannose + GDP in the cytosol. GDPmannose:dolichyl-phosphate O-beta-D-mannosyltransferase (EC 2.4.1.83), encoded by pit:PIN17_A1170 or dvm:DvMF_0756.

Fluorobenzoate degradation
- 5-Fluoromuconolactone + H2O <=> F- + 2 H+ + Maleylacetate in the cytosol. 5-fluoromuconolactone lactonohydrolase (EC 3.1.1.45), encoded by thc:TCCBUS3UF1_17280.
- 4-Fluoromuconolactone + H2O <=> 2 H+ + F- + Maleylacetate in the cytosol. 4-fluoromuconolactone lactonohydrolase (EC 3.1.1.45), encoded by thc:TCCBUS3UF1_17280.

cyanate degradation
- H+ + H2CO3 <=> H2O + CO2 in the cytosol. Carbonic acid hydro-lyase (EC 4.2.1.1), encoded by alg:AQULUS_11450.

Pentose and glucuronate interconversions
- Ribitol 5-phosphate + CTP <=> CDP-ribitol + PPi in the cytosol. CTP:D-ribitol-5-phosphate cytidylyltransferase (EC 2.7.7.40), encoded by pit:PIN17_A0151.
- UTP + Glucose-1-phosphate <=> PPi + UDP-glucose in the cytosol. UTP:alpha-D-glucose-1-phosphate uridylyltransferase (EC 2.7.7.9), no gene assigned.

Taurine and hypotaurine metabolism
- Phosphate + Acetyl-CoA <=> Acetylphosphate + CoA in the cytosol. Acetyl-Coa:Phosphate Acetyltransferase (EC 2.3.1.8), encoded by pit:PIN17_A0746.
- ATP + Acetate <=> ADP + Acetylphosphate in the cytosol. Acetate Kinase (Ec:2.7.2.1) (EC 2.7.2.15), encoded by pit:PIN17_A0745.

Polycyclic aromatic hydrocarbon degradation
- 1-Hydroxy-2-naphthoate + O2 => cis-2'-Carboxybenzalpyruvate + H+ in the cytosol. 1-hydroxy-2-naphthoate:oxygen 1,2-oxidoreductase (decyclizing) (EC 1.13.11.38), encoded by mye:AB431_15665.

Biosynthesis of ansamycins
- Aminofructose 6-phosphate + ribose-5-phosphate <=> Iminoerythrose 4-phosphate + Sedoheptulose7-phosphate in the cytosol. 1-deoxy-1-imino-D-erythrose 4-phosphate synthase (EC 2.2.1.1), encoded by pit:PIN17_A1360.

lactose degradation II
- 3-Ketolactose + H2O <=> 3-Keto-beta-D-galactose + beta-D-Glucose in the cytosol. 3-Ketolactose Hydrolase (EC 3.2.1.23), encoded by lrs:PX52LOC_03356.

nitrogen fixation II (flavodoxin)
- 6 Reduced-flavodoxins + H2O + ATP + 7 H+ + N2 <=> 6 Oxidized-flavodoxins + ADP + Phosphate + 2 NH3 in the cytosol. Reduced Flavodoxin:Dinitrogen Oxidoreductase (Atp-Hydrolysing) (EC 1.19.6.1), no gene assigned.

Valine, leucine and isoleucine biosynthesis
- Pyruvate + H+ + 2-Oxobutyrate <=> 2-Aceto-2-hydroxybutanoate + CO2 in the cytosol. Pyruvate:2-Oxobutanoate Acetaldehydetransferase (Decarboxylating) (EC 2.2.1.6), no gene assigned.

L-lysine degradation IX
- Pyruvate + L-Lysine <=> Allysine + L-Alanine in the cytosol. L-Lysine:Pyruvate Aminotransferase, no gene assigned.

L-valine degradation II
- H+ + 3-Methyl-2-oxobutanoate => 2-methylpropionaldehyde + CO2 in the cytosol. RXN-7643 (EC 4.1.1.1, 4.1.1.72), no gene assigned.

capsaicin biosynthesis
- Isobutyryl-CoA + 3 H2O + H+ + 2 Malonyl-acyl-carrierprotein- <=> (E)-8-methyl-6-nonenoate + 4 O2 + CoA + 2 ACP in the cytosol. RXN-8926, no gene assigned.
- 9 NADPH + 8 H+ + Isobutyryl-CoA + 2 Malonyl-acyl-carrierprotein- <=> 5 H2O + 9 NADP + CoA + 2 ACP + (E)-8-methyl-6-nonenoate in the cytosol. rxn41088_c, no gene assigned.

Lysine degradation
- H2O + NAD + Allysine <=> NADH + 2 H+ + L-2-Aminoadipate in the cytosol. L-2-Aminoadipate-6-Semialdehyde:Nad+ 6-Oxidoreductase, no gene assigned.
- H2O + NAD + 2-Aminoadipate 6-semialdehyde <=> NADH + 2 H+ + L-2-Aminoadipate in the cytosol. L-2-Aminoadipate-6-semialdehyde:NAD+ 6-oxidoreductase (EC 1.2.1.31), no gene assigned.

nitrate reduction I (denitrification)
- Nitrite [extracellular] + Nitrate [extracellular] <=> Nitrate [cytosol] + Nitrite [cytosol]. Trans-Rxn0-239.Cp, no gene assigned.

nitrite-dependent anaerobic methane oxidation
- 2 NO <=> O2 + N2 in the cytosol. R09996, no gene assigned.

iron reduction and absorption
- 2 Fe2+ [extracellular] <=> 2 Fe2+ [cytosol]. RXN-9458.ce, no gene assigned.

assimilatory sulfate reduction II
- 6 Oxidized-ferredoxins + 3 H2O + H2S <=> 6 Reduced-ferredoxins + 6 H+ + Sulfite in the cytosol. SULFITE-REDUCTASE-FERREDOXIN-RXN (EC 1.8.7.1), no gene assigned.

archaetidylserine and archaetidylethanolamine biosynthesis
- (2S)-2,3-bis{[(3R,7R,11R)-3,7,11,15-tetramethylhexadecyl]oxy}propyl phosphate + 16 Oxidized-ferredoxins <=> 2,3-Bis-O-(geranylgeranyl)glycerol 1-phosphate + 16 H+ + 16 Reduced-ferredoxins in the cytosol. rxn45744_c, no gene assigned.
- 8 NAD(P)+ + (2S)-2,3-bis{[(3R,7R,11R)-3,7,11,15-tetramethylhexadecyl]oxy}propyl phosphate <=> 8 H+ + 2,3-Bis-O-(geranylgeranyl)glycerol 1-phosphate + 8 NADH-P-OR-NOP in the cytosol. rxn46348_c (EC 1.3.1.101), no gene assigned.

1,3-propanediol biosynthesis (engineered)
- D-Glucose [extracellular] + H+ [extracellular] <=> D-Glucose [cytosol] + H+ [cytosol]. D-glucose transport in via proton symport, no gene assigned.

aldoxime degradation
- H2O + Nicotinamide <=> NH3 + Niacin in the cytosol. Nicotinamidase (EC 3.5.1.19, 3.5.1.4), no gene assigned.